One subsystem of filtered-Reactions.tbl (DriesClose/Validation-PaRMMoSaHN), a genome-scale metabolic model of an organism or community that the file does not name: 6 reactions and 1 gene.

- Fumarate + Menaquinol 8 -> Succinate + Menaquinone 8 in the cytosol. fumarate reductase (EC 1.3.5.4), encoded by KMAKEL_16890.
- Succinate + Ubiquinone-8 -> Fumarate + Ubiquinol-8 in the cytosol. fumarate reductase complex (i.e. FRD, involved in anaerobic respiration, repressed in aerobic respiration) (EC 1.3.5.1), encoded by KMAKEL_16890.
- Fumarate + 2-Demethylmenaquinol 8 -> Succinate + 2-Demethylmenaquinone 8 in the cytosol. fumarate reductase (EC 1.3.5.4), encoded by KMAKEL_16890.
- Succinate + Ubiquinone-6 -> Fumarate + Ubiquinol-6 in the cytosol. Succinic dehydrogenase (EC 1.3.5.1), encoded by KMAKEL_16890.
- Fumarate [cytosol] + mql7 [extracellular space] <-> Succinate [cytosol] + Menaquinone 7 [extracellular space]. succinate dehydrogenase (menaquinol 7:0 proton) (EC 1.3.5.4), encoded by KMAKEL_16890.
- Fumarate [cytosol] + methymenaquinol 7 [extracellular space] -> Succinate [cytosol] + methylmenaquinone 7 [extracellular space]. succinate dehydrogenase (methylmenaquinol 7: 0proton) (EC 1.3.5.4), encoded by KMAKEL_16890.

Subsystem: hydrogen to fumarate electron transfer